# Cardiolipin Biosynthesis CL(i-14:0/16:0/18:0/i-22:0) (SMP0687214)

Organism: Rattus norvegicus
Category: Metabolite Pathway / Metabolic
Propagated by homology from SMP0235694

## Description
Cardiolipin (CL) is an important component of the inner mitochondrial membrane where it constitutes about 20% of the total lipid composition. It is essential for the optimal function of numerous enzymes that are involved in mitochondrial energy metabolism (Wikipedia). Cardiolipin biosynthesis occurs mainly in the mitochondria, but there also exists an alternative synthesis route for CDP-diacylglycerol that takes place in the endoplasmic reticulum. This second route may supplement this pathway. All membrane-localized enzymes are coloured dark green in the image. First, dihydroxyacetone phosphate (or glycerone phosphate) from glycolysis is used by the cytosolic enzyme glycerol-3-phosphate dehydrogenase [NAD(+)] to synthesize sn-glycerol 3-phosphate. Second, the mitochondrial outer membrane enzyme glycerol-3-phosphate acyltransferase esterifies an acyl-group to the sn-1 position of sn-glycerol 3-phosphate to form 1-acyl-sn-glycerol 3-phosphate (lysophosphatidic acid or LPA). Third, the enzyme 1-acyl-sn-glycerol-3-phosphate acyltransferase converts LPA into phosphatidic acid (PA or 1,2-diacyl-sn-glycerol 3-phosphate) by esterifying an acyl-group to the sn-2 position of the glycerol backbone. PA is then transferred to the inner mitochondrial membrane to continue cardiolipin synthesis. Fourth, magnesium-dependent phosphatidate cytidylyltransferase catalyzes the conversion of PA into CDP-diacylglycerol. Fifth, CDP-diacylglycerol--glycerol-3-phosphate 3-phosphatidyltransferase synthesizes phosphatidylglycerophosphate (PGP). Sixth, phosphatidylglycerophosphatase and protein-tyrosine phosphatase dephosphorylates PGP to form phosphatidylglycerol (PG). Last, cardiolipin synthase catalyzes the synthesis of cardiolipin by transferring a phosphatidyl group from a second CDP-diacylglycerol to PG. It requires a divalent metal cation cofactor.

## References
PMID 15057822, PMID 22673903, PMID 15489334, PMID 15632090